One subsystem of SRR9222101.asm1 (Gibbons-Lab/2021_microbiome_course_data), a genome-scale metabolic model of an organism or community that the file does not name: 3 reactions and 1 gene.
The model file names no subsystems; reactions are grouped by the subsystem or pathway that their identifiers have in BiGG, VMH, KEGG or MetaCyc, so a group may be only a fragment of its pathway.

- L-Cysteine ⇌ D-Cysteine in the cytosol. Cysteine racemase, encoded by k141_32_111.
- L-Methionine ⇌ D-Methionine in the cytosol. Methionine racemase, encoded by k141_32_111.
- FAD + H2O + D-Methionine → 2-keto-4-methylthiobutyrate + FADH2 + Ammonium in the cytosol. D Amino acid dehydrogenase  D met, no gene assigned.

Subsystem: Alternate Carbon and Nitrogen source, D Amino acids Metabolism